Path2Models BMID000000141233: Benzoate degradation
Organism: Azobacteroides pseudotrichonymphae genomovar. CFP2
1 reaction and 1 gene.
The model assigns no subsystems; reactions are grouped by the KEGG pathway of their KEGG reaction, so a group may be only a fragment of its pathway. Arrows are two-way because the pipeline did not curate directions.

- H(+) + acetoacetyl-CoA(4-) + NADPH <=> (S)-3-hydroxybutanoyl-CoA(4-) + NADP(+) in the intracellular. (S)-3-Hydroxybutanoyl-CoA:NADP+ oxidoreductase (EC 1.1.1.157, 1.1.1.35), encoded by CFPG_107.